# Terpenoid backbone biosynthesis - Riemerella anatipestifer CH3
KEGG pathway rat00900
Organism: Riemerella anatipestifer CH3 (Prokaryotes > Bacteria > Bacteroidota > Riemerella)
Derived from the reference map by orthology, which does not show that the pathway is active here.
Class: Metabolism > Metabolism of terpenoids and polyketides

[C10-C20 isoprenoid biosynthesis, bacteria (module M00364, complete in this genome)]
Step 1: Dimethylallyl diphosphate + Isopentenyl diphosphate => Geranyl diphosphate. Dimethylallyl diphosphate + Isopentenyl diphosphate <=> Diphosphate + Geranyl diphosphate (R01658, EC 2.5.1.1). Catalysed by geranylgeranyl diphosphate synthase, type II: M949_1957.
Step 2: Geranyl diphosphate + Isopentenyl diphosphate => trans,trans-Farnesyl diphosphate. Geranyl diphosphate + Isopentenyl diphosphate <=> Diphosphate + trans,trans-Farnesyl diphosphate (R02003, EC 2.5.1.10). Catalysed by geranylgeranyl diphosphate synthase, type II: M949_1957.
Step 3: trans,trans-Farnesyl diphosphate + Isopentenyl diphosphate => Geranylgeranyl diphosphate. trans,trans-Farnesyl diphosphate + Isopentenyl diphosphate <=> Diphosphate + Geranylgeranyl diphosphate (R02061, EC 2.5.1.29). Catalysed by geranylgeranyl diphosphate synthase, type II: M949_1957.

[C5 isoprenoid biosynthesis, mevalonate pathway (module M00095, partly present)]
Step 1: Acetyl-CoA <=> Acetoacetyl-CoA. 2 Acetyl-CoA <=> CoA + Acetoacetyl-CoA (R00238, EC 2.3.1.9). Catalysed by acetyl-CoA C-acetyltransferase: M949_1665.
Step 2: Acetoacetyl-CoA + Acetyl-CoA => (S)-3-Hydroxy-3-methylglutaryl-CoA. Reaction R01978. No gene is listed for this step.
Step 3: (S)-3-Hydroxy-3-methylglutaryl-CoA => (R)-Mevalonate. Reaction R02082. No gene is listed for this step.
Step 4: (R)-Mevalonate => (R)-5-Phosphomevalonate. ATP + (R)-Mevalonate <=> ADP + (R)-5-Phosphomevalonate (R02245, EC 2.7.1.36). Catalysed by mevalonate kinase: M949_2004.
Step 5: (R)-5-Phosphomevalonate => (R)-5-Diphosphomevalonate. Reaction R03245. No gene is listed for this step.
Step 6: (R)-5-Diphosphomevalonate => Isopentenyl diphosphate. ATP + (R)-5-Diphosphomevalonate <=> ADP + Orthophosphate + Isopentenyl diphosphate + CO2 (R01121, EC 4.1.1.33). Catalysed by diphosphomevalonate decarboxylase: M949_1718.
Step 7: Isopentenyl diphosphate <=> Dimethylallyl diphosphate (R01123, EC 5.3.3.2). Catalysed by isopentenyl-diphosphate Delta-isomerase: M949_0119.

[Further reactions]
(S)-3-Hydroxy-3-methylglutaryl-CoA <=> (R)-Mevalonate. (R)-Mevalonate + CoA + 2 NAD+ <=> (S)-3-Hydroxy-3-methylglutaryl-CoA + 2 NADH + 2 H+ (R02081, EC 1.1.1.88). Catalysed by hydroxymethylglutaryl-CoA reductase: M949_0745.
trans,trans-Farnesyl diphosphate => di-trans,poly-cis-Undecaprenyl diphosphate. trans,trans-Farnesyl diphosphate + 8 Isopentenyl diphosphate <=> di-trans,poly-cis-Undecaprenyl diphosphate + 8 Diphosphate (R06447, EC 2.5.1.31). Catalysed by undecaprenyl diphosphate synthase: M949_1291.
trans,trans-Farnesyl diphosphate => all-trans-Octaprenyl diphosphate. trans,trans-Farnesyl diphosphate + 5 Isopentenyl diphosphate <=> all-trans-Octaprenyl diphosphate + 5 Diphosphate (R09248, EC 2.5.1.90). Catalysed by octaprenyl-diphosphate synthase: M949_1939.

[Modules complete in this genome]
C10-C20 isoprenoid biosynthesis, bacteria (M00364)
